867914.5 (emmamglass/PATHGENN): Taurine and hypotaurine metabolism
Organism: Staphylococcus aureus LAC
3 reactions and 4 genes.
The model file names no subsystems; reactions are grouped by the subsystem or pathway that their identifiers have in BiGG, VMH, KEGG or MetaCyc, so a group may be only a fragment of its pathway.
Identifiers like sau:SA0545 are KEGG genes, often of other species, which seem to stand in for this genome's matching genes.

1. Acetyl-Coa:Phosphate Acetyltransferase (rxn34298_c), EC 2.3.1.8
   Acetyl-CoA + Phosphate <-> Acetylphosphate + CoA  (cytosol)
   Genes: sau:SA0545 or orh:Ornrh_2294

2. Acetate Kinase (Ec:2.7.2.1) (rxn34299_c), EC 2.7.2.15
   ATP + Acetate <-> ADP + Acetylphosphate  (cytosol)
   Genes: sam:MW1654

3. (5-L-Glutamyl)-Peptide:Taurine 5-Glutamyltransferase (rxn06025_c), EC 2.3.2.2
   Taurine + (5-L-Glutamyl)-peptide <-> 5-Glutamyl-taurine + Peptide  (cytosol)
   Genes: sax:USA300HOU_0216

Genes: sau:SA0545, orh:Ornrh_2294, sax:USA300HOU_0216, sam:MW1654